Pathway: Metabolic pathways - Mycobacterium cookii (part 6 of 9)
KEGG pathway mcoo01100
Organism: Mycobacterium cookii (Prokaryotes > Bacteria > Actinomycetota > Mycobacterium)
Derived from the reference map by orthology, which does not show that the pathway is active here.

[Further reactions]
  Glutaryl-CoA <=> Crotonoyl-CoA. Glutaryl-CoA + Electron-transferring flavoprotein <=> Crotonoyl-CoA + Reduced electron-transferring flavoprotein + CO2 (R02488, EC 1.3.8.6). Catalysed by glutaryl-CoA dehydrogenase: fadE7 (MCOO_37700), MCOO_45110.
  D-Glycerate <=> 2-Phospho-D-glycerate. D-Glycerate + ATP <=> 2-Phospho-D-glycerate + ADP (R08572, EC 2.7.1.165). Catalysed by glycerate 2-kinase: MCOO_12120.
  2-Phosphoglycolate <=> Glycolate. 2-Phosphoglycolate + H2O <=> Glycolate + Orthophosphate (R01334, EC 3.1.3.18). Catalysed by phosphoglycolate phosphatase: MCOO_12610.
  Glycolate + Oxygen <=> Glyoxylate + Hydrogen peroxide (R00475, EC 1.1.3.15). Catalysed by glycolate dehydrogenase FAD-linked subunit: MCOO_17880.
  3-Ketoglutaryl-[acp] methyl ester <=> 3-Hydroxyglutaryl-[acp] methyl ester. 3-Ketoglutaryl-[acp] methyl ester + NADPH + H+ <=> 3-Hydroxyglutaryl-[acp] methyl ester + NADP+ (R10116, EC 1.1.1.100). Catalysed by 3-oxoacyl-[acyl-carrier protein] reductase: MCOO_07990, MCOO_08200, MCOO_08340, fabG2, MCOO_24290, MCOO_24460, MCOO_26180, MCOO_27170, fabG4, MCOO_47730, MCOO_48080.
  3-Ketopimeloyl-[acp] methyl ester <=> 3-Hydroxypimeloyl-[acp] methyl ester. 3-Ketopimeloyl-[acp] methyl ester + NADPH + H+ <=> 3-Hydroxypimeloyl-[acp] methyl ester + NADP+ (R10120, EC 1.1.1.100). Catalysed by 3-oxoacyl-[acyl-carrier protein] reductase: MCOO_07990, MCOO_08200, MCOO_08340, fabG2, MCOO_24290, MCOO_24460, MCOO_26180, MCOO_27170, fabG4, MCOO_47730, MCOO_48080.
  Guanosine <=> alpha-D-Ribose 1-phosphate. Guanosine + Orthophosphate <=> Guanine + alpha-D-Ribose 1-phosphate (R02147, EC 2.4.2.1). Catalysed by purine-nucleoside phosphorylase: punA (MCOO_44090); purine-nucleoside/S-methyl-5'-thioadenosine phosphorylase / adenosine deaminase: MCOO_11580.
  D-Ribulose 1-phosphate <=> Glycerone phosphate. D-Ribulose 1-phosphate <=> Glycerone phosphate + Glycolaldehyde (R12696, EC 4.1.2.17). Catalysed by L-fuculose-phosphate aldolase: fucA (MCOO_42210).
  Chorismate <=> 4-Hydroxybenzoate. 4-Hydroxybenzoate + Pyruvate <=> Chorismate (R01302, EC 4.1.3.40). Catalysed by chorismate lyase: MCOO_14810.
  2-Methoxy-6-all-trans-polyprenyl-1,4-benzoquinol <=> 5-Methoxy-2-methyl-3-(all-trans-polyprenyl)benzene-1,4-diol. S-Adenosyl-L-methionine + 2-Methoxy-6-all-trans-polyprenyl-1,4-benzoquinol <=> S-Adenosyl-L-homocysteine + 5-Methoxy-2-methyl-3-(all-trans-polyprenyl)benzene-1,4-diol (R09737, EC 2.1.1.201). Catalysed by demethylmenaquinone methyltransferase / 2-methoxy-6-polyprenyl-1,4-benzoquinol methylase: menG.
  Xylitol <=> D-Xylulose. Xylitol + NAD+ <=> D-Xylulose + NADH + H+ (R01896, EC 1.1.1.14). Catalysed by L-iditol 2-dehydrogenase: MCOO_34810.
  D-Xylulose <=> D-Xylulose 5-phosphate. ATP + D-Xylulose <=> ADP + D-Xylulose 5-phosphate (R01639, EC 2.7.1.17). Catalysed by xylulokinase: xylB (MCOO_42230).
  4-Methylbenzyl alcohol <=> p-Tolualdehyde. 4-Methylbenzyl alcohol + NAD+ <=> p-Tolualdehyde + NADH + H+ (R05282, EC 1.1.1.90). Catalysed by aryl-alcohol dehydrogenase: MCOO_07490.
  2-Methylbenzyl alcohol <=> 2-Methylbenzaldehyde. 2-Methylbenzyl alcohol + NAD+ <=> 2-Methylbenzaldehyde + NADH + H+ (R05348, EC 1.1.1.90). Catalysed by aryl-alcohol dehydrogenase: MCOO_07490.
  3-Methylbenzyl alcohol <=> 3-Methylbenzaldehyde. 3-Methylbenzyl alcohol + NAD+ <=> 3-Methylbenzaldehyde + NADH + H+ (R05347, EC 1.1.1.90). Catalysed by aryl-alcohol dehydrogenase: MCOO_07490.
  2-(1,2-Epoxy-1,2-dihydrophenyl)acetyl-CoA <=> 2-Oxepin-2(3H)-ylideneacetyl-CoA (R09837, EC 5.3.3.18). Catalysed by 2-(1,2-epoxy-1,2-dihydrophenyl)acetyl-CoA isomerase: MCOO_16730, paaG_3 (MCOO_45130).
  3-Oxo-5,6-dehydrosuberyl-CoA <=> 5-Carboxy-2-pentenoyl-CoA. 3-Oxo-5,6-dehydrosuberyl-CoA + CoA <=> 5-Carboxy-2-pentenoyl-CoA + Acetyl-CoA (R09839, EC 2.3.1.223). Catalysed by 2-(1,2-epoxy-1,2-dihydrophenyl)acetyl-CoA isomerase: MCOO_16730, paaG_3.
  5-Carboxy-2-pentenoyl-CoA <=> (3S)-3-Hydroxyadipyl-CoA. 5-Carboxy-2-pentenoyl-CoA + H2O <=> (3S)-3-Hydroxyadipyl-CoA (R06942, EC 4.2.1.17). Catalysed by enoyl-CoA hydratase: echA12_1, echA14, echA8, echA17; 3-hydroxyacyl-CoA dehydrogenase / enoyl-CoA hydratase / 3-hydroxybutyryl-CoA epimerase: MCOO_23660.
  (3S)-3-Hydroxyadipyl-CoA <=> 3-Oxoadipyl-CoA. (3S)-3-Hydroxyadipyl-CoA + NAD+ <=> 3-Oxoadipyl-CoA + NADH + H+ (R06941, EC 1.1.1.157, 1.1.1.35). Catalysed by 3-hydroxybutyryl-CoA dehydrogenase: fadB2 (MCOO_39070), MCOO_45000; 3-hydroxyacyl-CoA dehydrogenase / enoyl-CoA hydratase / 3-hydroxybutyryl-CoA epimerase: MCOO_23660.
  3-Oxoadipyl-CoA <=> Succinyl-CoA. Succinyl-CoA + Acetyl-CoA <=> CoA + 3-Oxoadipyl-CoA (R00829, EC 2.3.1.16). Catalysed by acetyl-CoA acyltransferase: MCOO_01310, fadA, MCOO_16590, MCOO_19840, MCOO_24260, ltp1.
  L-Galactose <=> L-Galactono-1,4-lactone. L-Galactose + NAD+ <=> L-Galactono-1,4-lactone + NADH + H+ (R07675, EC 1.1.1.122). Catalysed by D-threo-aldose 1-dehydrogenase: MCOO_21310.
  Pyruvate <=> L-Alanine. L-Alanine + 2-Oxoglutarate <=> Pyruvate + L-Glutamate (R00258, EC 2.6.1.2). Catalysed by alanine-synthesizing transaminase: aspC (MCOO_37120).
  5,10-Methylenetetrahydromethanopterin <=> 5-Methyl-5,6,7,8-tetrahydromethanopterin. 5,10-Methylenetetrahydromethanopterin + Reduced coenzyme F420 <=> 5-Methyl-5,6,7,8-tetrahydromethanopterin + Coenzyme F420 (R04464, EC 1.5.98.2). Catalysed by 5,10-methylenetetrahydromethanopterin reductase: MCOO_10090.
  (6Z,9Z,12Z,15Z,18Z,21Z)-Tetracosahexaenoyl-CoA => (2E,6Z,9Z,12Z,15Z,18Z,21Z)-Tetracosaheptaenoyl-CoA. (6Z,9Z,12Z,15Z,18Z,21Z)-Tetracosahexaenoyl-CoA + Oxygen <=> (2E,6Z,9Z,12Z,15Z,18Z,21Z)-Tetracosaheptaenoyl-CoA + Hydrogen peroxide (R07934, EC 1.3.3.6). Catalysed by acyl-CoA oxidase: MCOO_13690.
  (6Z,9Z,12Z,15Z,18Z)-Tetracosapentaenoyl-CoA => (2E,6Z,9Z,12Z,15Z,18Z)-Tetracosahexaenoyl-CoA. (6Z,9Z,12Z,15Z,18Z)-Tetracosapentaenoyl-CoA + Oxygen <=> (2E,6Z,9Z,12Z,15Z,18Z)-Tetracosahexaenoyl-CoA + Hydrogen peroxide (R07950, EC 1.3.3.6). Catalysed by acyl-CoA oxidase: MCOO_13690.
  Anthraniloyl-CoA <=> 2-Methylquinolin-4-ol. Anthraniloyl-CoA + 2 Malonyl-CoA <=> 2-Methylquinolin-4-ol + 3 CO2 + 3 CoA (R12049, EC 2.3.1.-). Catalysed by acyl carrier protein: acpM (MCOO_12810), MCOO_29970, MCOO_31670.
  Indoleglycerol phosphate <=> Indole. Indoleglycerol phosphate <=> Indole + D-Glyceraldehyde 3-phosphate (R02340, EC 4.2.1.20). Catalysed by tryptophan synthase alpha chain: trpA; tryptophan synthase beta chain: trpB.
  Acetate <=> Acetyl-CoA. ATP + Acetate + CoA <=> AMP + Diphosphate + Acetyl-CoA (R00235, EC 6.2.1.1). Catalysed by acetyl-CoA synthetase: acsA (MCOO_28210).
  L-Gulonate <=> L-Gulono-1,4-lactone. L-Gulono-1,4-lactone + H2O <=> L-Gulonate (R02933, EC 3.1.1.17). Catalysed by gluconolactonase: MCOO_38600.
  2-Amino-3-carboxymuconate semialdehyde <=> 2-Aminomuconate semialdehyde. 2-Amino-3-carboxymuconate semialdehyde <=> 2-Aminomuconate semialdehyde + CO2 (R04323, EC 4.1.1.45). Catalysed by aminocarboxymuconate-semialdehyde decarboxylase: MCOO_07750.
  2-Oxo-3-hydroxy-4-phosphobutanoate <=> O-Phospho-4-hydroxy-L-threonine. O-Phospho-4-hydroxy-L-threonine + 2-Oxoglutarate <=> 2-Oxo-3-hydroxy-4-phosphobutanoate + L-Glutamate (R05085, EC 2.6.1.52). Catalysed by phosphoserine aminotransferase: serC.
  Pyridoxine phosphate <=> Pyridoxal phosphate. Pyridoxine phosphate + Oxygen <=> Hydrogen peroxide + Pyridoxal phosphate (R00278, EC 1.4.3.5). Catalysed by pyridoxamine 5'-phosphate oxidase: pdxH (MCOO_23310).
  L-4-Hydroxyphenylglycine + L-Arginine + L-Serine <=> Nocardicin G. 5 ATP + 3 L-4-Hydroxyphenylglycine + L-Arginine + L-Serine + H2O <=> 5 AMP + 5 Diphosphate + Nocardicin G + L-4-Hydroxyphenylglycyl-L-arginine (R10880). Catalysed by MbtH protein: mbtH (MCOO_14190).
  Adenosine <=> Inosine. Adenosine + H2O <=> Inosine + Ammonia (R01560, EC 3.5.4.4). Catalysed by adenosine deaminase: add (MCOO_43980); purine-nucleoside/S-methyl-5'-thioadenosine phosphorylase / adenosine deaminase: MCOO_11580.
  Inosine <=> Hypoxanthine. Inosine + Orthophosphate <=> Hypoxanthine + alpha-D-Ribose 1-phosphate (R01863, EC 2.4.2.1). Catalysed by purine-nucleoside phosphorylase: punA; purine-nucleoside/S-methyl-5'-thioadenosine phosphorylase / adenosine deaminase: MCOO_11580.
  Thiamin monophosphate <=> Thiamine. Thiamin monophosphate + H2O <=> Thiamine + Orthophosphate (R02135, EC 3.1.3.100). Catalysed by ribosome biogenesis GTPase / thiamine phosphate phosphatase: MCOO_44960.
  2-trans,6-trans-Farnesal <=> Farnesoic acid. 2-trans,6-trans-Farnesal + NAD+ + H2O <=> Farnesoic acid + NADH + H+ (R08146, EC 1.2.1.3). Catalysed by aldehyde dehydrogenase (NAD+): MCOO_07400, MCOO_15890, MCOO_16910, aldA_1, aldA_2, MCOO_33510, MCOO_33900, MCOO_34510, MCOO_35820.
  L-Threonine <=> 2-Oxobutanoate. L-Threonine <=> 2-Oxobutanoate + Ammonia (R00996, EC 4.3.1.19). Catalysed by threonine dehydratase: ilvA (MCOO_05760).
  S-Adenosyl-L-homocysteine <=> S-Ribosyl-L-homocysteine. S-Adenosyl-L-homocysteine + H2O <=> S-Ribosyl-L-homocysteine + Adenine (R00194, EC 3.2.2.9). Catalysed by adenosylhomocysteine nucleosidase: MCOO_10360.
  L-Cystathionine <=> L-Cysteine. L-Cystathionine + H2O <=> L-Cysteine + Ammonia + 2-Oxobutanoate (R01001, EC 4.4.1.1). Catalysed by cystathionine gamma-lyase: MCOO_34650.
  (2R)-3-Sulfolactate <=> 3-Sulfopyruvate. (2R)-3-Sulfolactate + NAD+ <=> 3-Sulfopyruvate + NADH + H+ (R07136, EC 1.1.1.37). Catalysed by malate dehydrogenase: mdh.
  Sedoheptulose 7-phosphate <=> D-glycero-beta-D-manno-Heptose 7-phosphate (R05645, EC 5.3.1.28). Catalysed by D-sedoheptulose 7-phosphate isomerase: gmhA (MCOO_00890).
  Homogentisate <=> 4-Maleylacetoacetate. Homogentisate + Oxygen <=> 4-Maleylacetoacetate (R02519, EC 1.13.11.5). Catalysed by homogentisate 1,2-dioxygenase: hmgA (MCOO_46530).
  Propanoyl-CoA <=> Propenoyl-CoA. Propanoyl-CoA + Oxygen <=> Propenoyl-CoA + Hydrogen peroxide (R12356, EC 1.3.3.6). Catalysed by acyl-CoA oxidase: MCOO_13690.
  3-Oxopropanoate <=> Acetyl-CoA. 3-Oxopropanoate + CoA + NAD+ <=> Acetyl-CoA + CO2 + NADH + H+ (R00705, EC 1.2.1.18, 1.2.1.27). Catalysed by malonate-semialdehyde dehydrogenase (acetylating) / methylmalonate-semialdehyde dehydrogenase: mmsA (MCOO_42470).
  3-Oxopropanoate <=> Acetyl-CoA. 3-Oxopropanoate + CoA + NADP+ <=> Acetyl-CoA + CO2 + NADPH + H+ (R00706, EC 1.2.1.18). Catalysed by malonate-semialdehyde dehydrogenase (acetylating) / methylmalonate-semialdehyde dehydrogenase: mmsA.
  Palmitoyl-CoA <=> 3-Dehydrosphinganine. Palmitoyl-CoA + L-Serine <=> 3-Dehydrosphinganine + CoA + CO2 (R01281, EC 2.3.1.50). Catalysed by serine palmitoyltransferase: MCOO_42690.
  p-Cumate <=> cis-2,3-Dihydroxy-2,3-dihydro-p-cumate. p-Cumate + Oxygen + NADH + H+ <=> cis-2,3-Dihydroxy-2,3-dihydro-p-cumate + NAD+ (R05247, EC 1.14.12.25). Catalysed by p-cumate 2,3-dioxygenase subunit alpha: MCOO_07720; p-cumate 2,3-dioxygenase subunit beta: MCOO_07710.
  cis-2,3-Dihydroxy-2,3-dihydro-p-cumate <=> 2,3-Dihydroxy-p-cumate. cis-2,3-Dihydroxy-2,3-dihydro-p-cumate + NAD+ <=> 2,3-Dihydroxy-p-cumate + NADH + H+ (R05240, EC 1.3.1.58). Catalysed by 2,3-dihydroxy-2,3-dihydro-p-cumate dehydrogenase: MCOO_07700.
  2-Hydroxycyclohexane-1-carbonyl-CoA <=> 2-Oxocyclohexane-1-carbonyl-CoA. 2-Hydroxycyclohexane-1-carbonyl-CoA + NAD+ <=> 2-Oxocyclohexane-1-carbonyl-CoA + NADH + H+ (R05582, EC 1.1.1.-). Catalysed by 2-hydroxycyclohexanecarboxyl-CoA dehydrogenase: MCOO_07650, MCOO_07950, MCOO_23990, fabG_2 (MCOO_32100), MCOO_46010.
  2-Oxocyclohexane-1-carbonyl-CoA <=> Pimeloyl-CoA. 2-Oxocyclohexane-1-carbonyl-CoA + H2O <=> Pimeloyl-CoA (R05592, EC 3.1.2.-). Catalysed by 2-ketocyclohexanecarboxyl-CoA hydrolase: menB_1 (MCOO_07520).
  L-Serine <=> Pyruvate. L-Serine <=> Pyruvate + Ammonia (R00220, EC 4.3.1.19). Catalysed by threonine dehydratase: ilvA.
  3-Aminopropanal <=> beta-Alanine. 3-Aminopropanal + NAD+ + H2O <=> beta-Alanine + NADH + H+ (R00904, EC 1.2.1.3). Catalysed by aldehyde dehydrogenase (NAD+): MCOO_07400, MCOO_15890, MCOO_16910, aldA_1, aldA_2, MCOO_33510, MCOO_33900, MCOO_34510, MCOO_35820.
  8-Amino-7-(carboxyamino)nonanoate <=> Dethiobiotin. 8-Amino-7-(carboxyamino)nonanoate + ATP <=> Dethiobiotin + ADP + Orthophosphate (R12934, EC 6.3.3.3). Catalysed by dethiobiotin synthetase: bioD.
  1D-myo-Inositol 3-phosphate <=> myo-Inositol. 1D-myo-Inositol 3-phosphate + H2O <=> myo-Inositol + Orthophosphate (R01187, EC 3.1.3.25). Catalysed by myo-inositol-1(or 4)-monophosphatase: suhB (MCOO_02490), impA (MCOO_06120).
  2-Oxo-2,3-dihydrofuran-5-acetate <=> 3-Oxoadipate. 2-Oxo-2,3-dihydrofuran-5-acetate + H2O <=> 3-Oxoadipate (R02991, EC 3.1.1.24). Catalysed by 3-oxoadipate enol-lactonase: MCOO_49300.
  sn-Glycerol 3-phosphate <=> 1-Acyl-sn-glycerol 3-phosphate. sn-Glycerol 3-phosphate + Acyl-CoA <=> 1-Acyl-sn-glycerol 3-phosphate + CoA (R00851, EC 2.3.1.15). Catalysed by glycerol-3-phosphate O-acyltransferase: plsB1 (MCOO_07510), plsB (MCOO_15520).
  1-Acyl-sn-glycerol 3-phosphate <=> Phosphatidate. Phosphatidate + CoA <=> 1-Acyl-sn-glycerol 3-phosphate + Acyl-CoA (R02241, EC 2.3.1.51). Catalysed by 1-acyl-sn-glycerol-3-phosphate acyltransferase: MCOO_11880.
  1,2-Diacyl-sn-glycerol <=> Triacylglycerol. Triacylglycerol + CoA <=> 1,2-Diacyl-sn-glycerol + Acyl-CoA (R02251, EC 2.3.1.20). Catalysed by wax synthase / diacylglycerol O-acyltransferase: MCOO_07470, MCOO_12510, MCOO_15540, MCOO_19000, MCOO_23700, MCOO_25430, MCOO_29210, tgs1 (MCOO_35510), MCOO_35720, MCOO_40580, MCOO_43590, tgs3 (MCOO_44880), MCOO_47570, MCOO_48170; diacylglycerol O-acyltransferase / trehalose O-mycolyltransferase / mycolyltransferase Ag85: fbpB, fbpA, fbpC.
  2,5-Dioxopentanoate <=> 2-Oxoglutarate. 2,5-Dioxopentanoate + NADP+ + H2O <=> 2-Oxoglutarate + NADPH + H+ (R00264, EC 1.2.1.3). Catalysed by aldehyde dehydrogenase (NAD+): MCOO_07400, MCOO_15890, MCOO_16910, aldA_1, aldA_2, MCOO_33510, MCOO_33900, MCOO_34510, MCOO_35820.
  Sedoheptulose 7-phosphate <=> D-glycero-alpha-D-manno-Heptose 7-phosphate (R09769, EC 5.3.1.28). Catalysed by D-sedoheptulose 7-phosphate isomerase: gmhA.
  Benzyl alcohol <=> Benzaldehyde. Benzyl alcohol + NAD+ <=> Benzaldehyde + NADH + H+ (R01763, EC 1.1.1.90). Catalysed by aryl-alcohol dehydrogenase: MCOO_07490.
  L-Ornithine <=> D-Ornithine (R00672, EC 5.1.1.12). Catalysed by ornithine racemase: MCOO_48260.
  L-Arogenate <=> L-Phenylalanine. L-Arogenate <=> L-Phenylalanine + H2O + CO2 (R00691, EC 4.2.1.51). Catalysed by prephenate dehydratase: pheA.
  L-Glutamate 5-semialdehyde <=> L-Glutamate. L-Glutamate 5-semialdehyde + NADP+ + H2O <=> L-Glutamate + NADPH + H+ (R13148, EC 1.2.1.88). Catalysed by 1-pyrroline-5-carboxylate dehydrogenase: rocA (MCOO_19350).
  UDP-glucuronate <=> UDP-D-xylose. UDP-glucuronate <=> UDP-D-xylose + CO2 (R01384, EC 4.1.1.35). Catalysed by UDP-glucuronate decarboxylase: MCOO_21270.
  UDP-alpha-D-galactose <=> UDP-alpha-D-galactofuranose (R00505, EC 5.4.99.9). Catalysed by UDP-galactopyranose mutase: glf (MCOO_30430).
  Hexadecanoic acid <=> Palmitoyl-CoA. ATP + Hexadecanoic acid + CoA <=> AMP + Palmitoyl-CoA + Diphosphate (R01280, EC 6.2.1.3). Catalysed by long-chain-fatty-acid---CoA ligase: fadD15 (MCOO_11930), MCOO_19290, MCOO_24760, MCOO_33600, fadD (MCOO_45080), MCOO_47020, MCOO_47080.
  Ubiquinone + NADH + H+ => Ubiquinol + NAD+. Ubiquinone + NADH + H+ + 4 H+ <=> Ubiquinol + NAD+ + 4 H+ (R11945, EC 7.1.1.2). Catalysed by NADH-quinone oxidoreductase subunit A: nuoA (MCOO_46410); NADH-quinone oxidoreductase subunit B: nuoB (MCOO_46400); NADH-quinone oxidoreductase subunit C: nuoC (MCOO_46390); NADH-quinone oxidoreductase subunit D: nuoD (MCOO_46380); NADH-quinone oxidoreductase subunit E: nuoE (MCOO_46370); NADH-quinone oxidoreductase subunit F: nuoF (MCOO_46360); NADH-quinone oxidoreductase subunit G: nuoG (MCOO_46350); NADH-quinone oxidoreductase subunit H: nuoH (MCOO_46340); NADH-quinone oxidoreductase subunit I: nuoI (MCOO_46330); NADH-quinone oxidoreductase subunit J: nuoJ (MCOO_46320); NADH-quinone oxidoreductase subunit K: nuoK (MCOO_46310); NADH-quinone oxidoreductase subunit L: nuoL (MCOO_46300); NADH-quinone oxidoreductase subunit M: nuoM (MCOO_46290); NADH-quinone oxidoreductase subunit N: nuoN (MCOO_46280).
  D-Ribose 5-phosphate <=> 5-Phospho-alpha-D-ribose 1-diphosphate. ATP + D-Ribose 5-phosphate <=> AMP + 5-Phospho-alpha-D-ribose 1-diphosphate (R01049, EC 2.7.6.1). Catalysed by ribose-phosphate pyrophosphokinase: prs (MCOO_21610).
  D-Ribose 5-phosphate + D-Glyceraldehyde 3-phosphate + L-Glutamine <=> Pyridoxal phosphate. D-Ribose 5-phosphate + D-Glyceraldehyde 3-phosphate + L-Glutamine <=> Pyridoxal phosphate + L-Glutamate + 3 H2O + Orthophosphate (R10089, EC 4.3.3.6). Catalysed by pyridoxal 5'-phosphate synthase pdxS subunit: pdxS (MCOO_03180); pyridoxal 5'-phosphate synthase pdxT subunit: pdxT (MCOO_03200).
  2-Oxoadipate <=> Glutaryl-CoA. 2-Oxoadipate + CoA + NAD+ <=> Glutaryl-CoA + CO2 + NADH + H+ (R01933, EC 1.2.1.-). Catalysed by dihydrolipoyl dehydrogenase: lpdC.
  Malonyl-[acyl-carrier protein] + Hexadecanoyl-[acp] <=> 3-Oxostearoyl-[acp]. Hexadecanoyl-[acp] + Malonyl-[acyl-carrier protein] <=> 3-Oxostearoyl-[acp] + Acyl-carrier protein + CO2 (R07762, EC 2.3.1.-). Catalysed by fatty acid synthase, bacteria type: fas.
  3-Oxostearoyl-[acp] <=> (3R)-3-Hydroxyoctadecanoyl-[acyl-carrier protein]. 3-Oxostearoyl-[acp] + NADPH + H+ <=> (3R)-3-Hydroxyoctadecanoyl-[acyl-carrier protein] + NADP+ (R07763, EC 1.1.1.100, 2.3.1.-). Catalysed by 3-oxoacyl-[acyl-carrier protein] reductase: MCOO_07990, MCOO_08200, MCOO_08340, fabG2, MCOO_24290, MCOO_24460, MCOO_26180, MCOO_27170, fabG4, MCOO_47730, MCOO_48080; fatty acid synthase, bacteria type: fas.
  (3R)-3-Hydroxyoctadecanoyl-[acyl-carrier protein] <=> (2E)-Octadecenoyl-[acp]. (3R)-3-Hydroxyoctadecanoyl-[acyl-carrier protein] <=> (2E)-Octadecenoyl-[acp] + H2O (R07764, EC 2.3.1.-). Catalysed by fatty acid synthase, bacteria type: fas.
  (2E)-Octadecenoyl-[acp] <=> Octadecanoyl-[acyl-carrier protein]. (2E)-Octadecenoyl-[acp] + NADH + H+ <=> Octadecanoyl-[acyl-carrier protein] + NAD+ (R07765, EC 1.3.1.9, 2.3.1.-). Catalysed by enoyl-[acyl-carrier protein] reductase II: MCOO_23080; fatty acid synthase, bacteria type: fas.
  Retinol <=> Retinal. Retinol + NAD+ <=> Retinal + NADH + H+ (R02124, EC 1.1.1.1). Catalysed by S-(hydroxymethyl)glutathione dehydrogenase / alcohol dehydrogenase: MCOO_25760; alcohol dehydrogenase, propanol-preferring: adhA (MCOO_09190).
  CoA <=> Acyl-carrier protein. CoA + Apo-[acyl-carrier protein] <=> Adenosine 3',5'-bisphosphate + Acyl-carrier protein (R01625, EC 2.7.8.7). Catalysed by holo-[acyl-carrier protein] synthase: acpS (MCOO_15830), MCOO_29960; enterobactin synthetase component D / holo-[acyl-carrier protein] synthase: MCOO_01270.
  Acyl-carrier protein <=> Pantetheine 4'-phosphate. Acyl-carrier protein + H2O <=> Pantetheine 4'-phosphate + Apo-[acyl-carrier protein] (R01623, EC 3.1.4.14). Catalysed by [acyl-carrier-protein] phosphodiesterase: MCOO_01260.
  Pantetheine 4'-phosphate <=> Dephospho-CoA. Dephospho-CoA + H2O <=> Pantetheine 4'-phosphate + AMP (R03036, EC 3.6.1.9). Catalysed by nucleoside triphosphate diphosphatase: mazG (MCOO_21120).
  Hexadecanoyl-[acp] <=> Hexadecenoyl-[acyl-carrier protein]. Hexadecanoyl-[acp] + 2 Reduced ferredoxin + Oxygen + 2 H+ <=> Hexadecenoyl-[acyl-carrier protein] + 2 Oxidized ferredoxin + 2 H2O (R08161, EC 1.14.19.2). Catalysed by acyl-[acyl-carrier protein] desaturase: MCOO_13540, desA1 (MCOO_24990); acyl-[acyl-carrier protein] desaturase: desA2 (MCOO_20490).
  Hexadecanoyl-[acp] <=> Palmitoyl-CoA. Hexadecanoyl-[acp] + CoA <=> Palmitoyl-CoA + Acyl-carrier protein (R10700, EC 2.3.1.-). Catalysed by fatty acid synthase, bacteria type: fas.
  Acetoacetyl-CoA <=> Acetoacetate. Succinyl-CoA + Acetoacetate <=> Succinate + Acetoacetyl-CoA (R00410, EC 2.8.3.5). Catalysed by 3-oxoacid CoA-transferase: MCOO_37450; 3-oxoacid CoA-transferase subunit A: scoA (MCOO_07580); 3-oxoacid CoA-transferase subunit B: scoB (MCOO_07570).
  Acetoacetyl-CoA <=> (S)-3-Hydroxybutanoyl-CoA. (S)-3-Hydroxybutanoyl-CoA + NADP+ <=> Acetoacetyl-CoA + NADPH + H+ (R01976, EC 1.1.1.157). Catalysed by 3-hydroxybutyryl-CoA dehydrogenase: fadB2, MCOO_45000.
  (S)-3-Hydroxybutanoyl-CoA <=> (R)-3-Hydroxybutanoyl-CoA (R03276, EC 5.1.2.3). Catalysed by 3-hydroxyacyl-CoA dehydrogenase / enoyl-CoA hydratase / 3-hydroxybutyryl-CoA epimerase: MCOO_23660.
  (R)-3-Hydroxybutanoyl-CoA <=> Poly-beta-hydroxybutyrate. n (R)-3-Hydroxybutanoyl-CoA <=> Poly-beta-hydroxybutyrate + n CoA (R04254, EC 2.3.1.304). Catalysed by poly[(R)-3-hydroxyalkanoate] polymerase subunit PhaC: phaC1 (MCOO_45090).
  3-Oxopropanoate <=> beta-Alanine. beta-Alanine + 2-Oxoglutarate <=> 3-Oxopropanoate + L-Glutamate (R00908, EC 2.6.1.19). Catalysed by 4-aminobutyrate aminotransferase / (S)-3-amino-2-methylpropionate transaminase / 5-aminovalerate transaminase: gabT.
  Propanoyl-CoA <=> Propanoyl phosphate. Propanoyl-CoA + Orthophosphate <=> Propanoyl phosphate + CoA (R00921, EC 2.3.1.8). Catalysed by phosphate acetyltransferase: pta.
  Propanoyl-CoA <=> 2-Methylacetoacetyl-CoA. Propanoyl-CoA + Acetyl-CoA <=> CoA + 2-Methylacetoacetyl-CoA (R00927, EC 2.3.1.16). Catalysed by acetyl-CoA acyltransferase: MCOO_01310, fadA, MCOO_16590, MCOO_19840, MCOO_24260, ltp1.
  Propanoyl-CoA <=> Enzyme N6-(S-propyldihydrolipoyl)lysine. Propanoyl-CoA + Enzyme N6-(dihydrolipoyl)lysine <=> CoA + Enzyme N6-(S-propyldihydrolipoyl)lysine (R10998, EC 2.3.1.168). Catalysed by 2-oxoisovalerate dehydrogenase E2 component (dihydrolipoyl transacylase): bkdC.
  2,5-Dichloro-4-oxohex-2-enedioate <=> 2,5-Dichloro-carboxymethylenebut-2-en-4-olide. 2,5-Dichloro-carboxymethylenebut-2-en-4-olide + H2O <=> 2,5-Dichloro-4-oxohex-2-enedioate (R06835, EC 3.1.1.45). Catalysed by carboxymethylenebutenolidase: MCOO_01790, MCOO_09620, MCOO_10980.
  L-Glutamate <=> L-Glutamine. L-Glutamine + H2O <=> L-Glutamate + Ammonia (R00256, EC 3.5.1.2, 6.3.5.5). Catalysed by glutaminase: glsA1 (MCOO_40420); carbamoyl-phosphate synthase large subunit: carB; carbamoyl-phosphate synthase small subunit: carA; phosphoribosylformylglycinamidine synthase subunit PurQ / glutaminase: purQ.
  L-Glutamate <=> D-Glutamate (R00260, EC 5.1.1.3). Catalysed by glutamate racemase: murI (MCOO_17050).
  2-Oxoglutarate <=> L-Glutamate. 2 L-Glutamate + NADP+ <=> L-Glutamine + 2-Oxoglutarate + NADPH + H+ (R00114, EC 1.4.1.13). Catalysed by glutamate synthase (NADPH) large chain: gltB; glutamate synthase (NADPH) small chain: gltD.
  L-Glutamate <=> (S)-1-Pyrroline-5-carboxylate. (S)-1-Pyrroline-5-carboxylate + NAD+ + 2 H2O <=> L-Glutamate + NADH + H+ (R00707, EC 1.2.1.88). Catalysed by 1-pyrroline-5-carboxylate dehydrogenase: rocA.
  2-Oxoglutarate <=> L-Glutamate. L-Glutamate + NAD+ + H2O <=> 2-Oxoglutarate + Ammonia + NADH + H+ (R00243, EC 1.4.1.2). Catalysed by glutamate dehydrogenase: gdh (MCOO_15470).
  L-erythro-4-Hydroxyglutamate <=> L-1-Pyrroline-3-hydroxy-5-carboxylate. L-1-Pyrroline-3-hydroxy-5-carboxylate + NAD+ + 2 H2O <=> L-erythro-4-Hydroxyglutamate + NADH + H+ (R04444, EC 1.2.1.88). Catalysed by 1-pyrroline-5-carboxylate dehydrogenase: rocA.
  L-erythro-4-Hydroxyglutamate <=> L-1-Pyrroline-3-hydroxy-5-carboxylate. L-1-Pyrroline-3-hydroxy-5-carboxylate + NADP+ + 2 H2O <=> L-erythro-4-Hydroxyglutamate + NADPH + H+ (R04445, EC 1.2.1.88). Catalysed by 1-pyrroline-5-carboxylate dehydrogenase: rocA.
  L-erythro-4-Hydroxyglutamate <=> L-4-Hydroxyglutamate semialdehyde. L-erythro-4-Hydroxyglutamate + NADH + H+ <=> L-4-Hydroxyglutamate semialdehyde + NAD+ + H2O (R05051, EC 1.2.1.88). Catalysed by 1-pyrroline-5-carboxylate dehydrogenase: rocA.
  Glyoxylate <=> Glycolate. Glycolate + Acceptor <=> Glyoxylate + Reduced acceptor (R00476, EC 1.1.99.14). Catalysed by glycolate dehydrogenase FAD-linked subunit: MCOO_17880.
  alpha-Aminopropiononitrile <=> Alanine. alpha-Aminopropiononitrile + 2 H2O <=> Alanine + Ammonia (R03542, EC 3.5.5.1). Catalysed by nitrilase: MCOO_13430.
  gamma-Amino-gamma-cyanobutanoate <=> Glutamate. gamma-Amino-gamma-cyanobutanoate + 2 H2O <=> Glutamate + Ammonia (R01887, EC 3.5.5.1). Catalysed by nitrilase: MCOO_13430.
  Pyruvate <=> (S)-Lactate. (S)-Lactate + 2 Ferricytochrome c <=> Pyruvate + 2 Ferrocytochrome c + 2 H+ (R00196, EC 1.1.2.3). Catalysed by L-lactate dehydrogenase (cytochrome): lldD2 (MCOO_09360).
  (S)-Lactate <=> Acetate. (S)-Lactate + Oxygen <=> Acetate + CO2 + H2O (R00319, EC 1.13.12.4). Catalysed by lactate 2-monooxygenase: MCOO_00500.
  Acetate <=> Acetyl adenylate. ATP + Acetate <=> Diphosphate + Acetyl adenylate (R00316, EC 6.2.1.1). Catalysed by acetyl-CoA synthetase: acsA.
  Acetyl adenylate <=> Acetyl-CoA. Acetyl adenylate + CoA <=> AMP + Acetyl-CoA (R00236, EC 6.2.1.1). Catalysed by acetyl-CoA synthetase: acsA.
  Acetaldehyde <=> Acetate. Acetaldehyde + NAD+ + H2O <=> Acetate + NADH + H+ (R00710, EC 1.2.1.3). Catalysed by aldehyde dehydrogenase (NAD+): MCOO_07400, MCOO_15890, MCOO_16910, aldA_1, aldA_2, MCOO_33510, MCOO_33900, MCOO_34510, MCOO_35820.
  Acetaldehyde <=> Acetate. Acetaldehyde + NADP+ + H2O <=> Acetate + NADPH + H+ (R00711, EC 1.2.1.-). Catalysed by aldehyde dehydrogenase: MCOO_38950.
  Acetyl phosphate <=> Acetate. Acetyl phosphate + H2O <=> Acetate + Orthophosphate (R00317, EC 3.6.1.7). Catalysed by acylphosphatase: acyP_1 (MCOO_00090), acyP_2 (MCOO_49790).
  Pyruvate <=> L-Cysteine. L-Cysteine + H2O <=> Hydrogen sulfide + Pyruvate + Ammonia (R00782, EC 4.4.1.1). Catalysed by cystathionine gamma-lyase: MCOO_34650.
  L-Cystine <=> Thiocysteine. L-Cystine + H2O <=> Pyruvate + Ammonia + Thiocysteine (R02408, EC 4.4.1.1). Catalysed by cystathionine gamma-lyase: MCOO_34650.
  D-Alanine <=> D-Alanyl-D-alanine. ATP + 2 D-Alanine <=> ADP + Orthophosphate + D-Alanyl-D-alanine (R01150, EC 6.3.2.4). Catalysed by D-alanine-D-alanine ligase: MCOO_09300, ddl (MCOO_49520).
  Pyruvate <=> Mercaptopyruvate. Mercaptopyruvate + Thioredoxin <=> Hydrogen sulfide + Pyruvate + Thioredoxin disulfide (R03105, EC 2.8.1.2). Catalysed by thiosulfate/3-mercaptopyruvate sulfurtransferase: sseB (MCOO_23100), MCOO_25120, sseA (MCOO_44330).
  L-Cysteine + [Enzyme]-cysteine <=> [Enzyme]-S-sulfanylcysteine. [Enzyme]-cysteine + L-Cysteine <=> [Enzyme]-S-sulfanylcysteine + L-Alanine (R07460, EC 2.8.1.7). Catalysed by cysteine desulfurase: iscS (MCOO_49160).
  3-Sulfino-L-alanine <=> Hypotaurine. 3-Sulfino-L-alanine <=> Hypotaurine + CO2 (R02466, EC 4.1.1.15). Catalysed by glutamate decarboxylase: gadB.
  Taurine <=> L-Cysteate. L-Cysteate <=> Taurine + CO2 (R01682, EC 4.1.1.15). Catalysed by glutamate decarboxylase: gadB.
  Phosphoenolpyruvate <=> Pyruvate. Nucleoside triphosphate + Pyruvate <=> NDP + Phosphoenolpyruvate (R02320, EC 2.7.1.40). Catalysed by pyruvate kinase: pykA, MCOO_11040.
  Phosphoenolpyruvate <=> Enolpyruvoyl-2-diphospho-5'-guanosine. Phosphoenolpyruvate + GTP <=> Enolpyruvoyl-2-diphospho-5'-guanosine + Diphosphate (R12646, EC 2.7.7.105). Catalysed by 2-phospho-L-lactate/phosphoenolpyruvate guanylyltransferase: cofC.
  Enolpyruvoyl-2-diphospho-5'-guanosine <=> Dehydro coenzyme F420-0. Enolpyruvoyl-2-diphospho-5'-guanosine + 7,8-Didemethyl-8-hydroxy-5-deazariboflavin <=> GMP + Dehydro coenzyme F420-0 (R12648, EC 2.7.8.28). Catalysed by LPPG:FO 2-phospho-L-lactate transferase: cofD.
  Dehydro coenzyme F420-0 <=> Coenzyme F420-0. Coenzyme F420-0 + FMN <=> Dehydro coenzyme F420-0 + Reduced FMN (R12720, EC 1.3.8.17). Catalysed by dehydro coenzyme F420 reductase / coenzyme F420-0:L-glutamate ligase / coenzyme F420-1:gamma-L-glutamate ligase: fbiB.
  Oxaloacetate <=> L-Aspartate. L-Aspartate + H2O + Oxygen <=> Oxaloacetate + Ammonia + Hydrogen peroxide (R00357, EC 1.4.3.16). Catalysed by L-aspartate oxidase: nadB.
